A KEGG organism pathway
Organism: Vibrio sp. VB16 (Prokaryotes > Bacteria > other Gammaproteobacteria > Vibrio)
The steps and any description are KEGG's general ones. This genome's genes are matched to them by orthology.
Only part of this genome's gene assignments is listed here.

## Reactions
- D-Glucose 1-phosphate => UDP-glucose. UTP + D-Glucose 1-phosphate <=> Diphosphate + UDP-glucose (R00289, EC 2.7.7.9). Catalysed by UTP--glucose-1-phosphate uridylyltransferase: galU (IUZ65_015005).
- D-Glucuronate <=> D-Fructuronate (R01482, EC 5.3.1.12). Catalysed by glucuronate isomerase: uxaC (IUZ65_021760).
- D-Galacturonate <=> D-Tagaturonate (R01983, EC 5.3.1.12). Catalysed by glucuronate isomerase: uxaC.

The pathway described above: Pentose and glucuronate interconversions - Vibrio sp. VB16
KEGG pathway viv00040
Class: Metabolism > Carbohydrate metabolism
